AAA027J17_SEED_model (joshamilton/Hamilton_acI_2017), a genome-scale metabolic model of an organism or community that the file does not name: subsystems with one or two reactions
The model file names no subsystems; reactions are grouped by the subsystem or pathway that their identifiers have in BiGG, VMH, KEGG or MetaCyc, so a group may be only a fragment of its pathway.

1. Butanoyl-CoA:(acceptor) 2,3-oxidoreductase, EC 1.3.99.2
   H+ + Crotonyl-CoA + NADH => NAD + Butyryl-CoA  (cytosol_0)
   Genes: AAA027J17_CDS_1409
2. 6-Amino-2-oxohexanoate cyclation
   2-Oxo-6-aminocaproate => delta1-Piperideine-2-carboxylate + H+ + H2O  (cytosol_0)
   Genes: unknown gene
Subsystem: Lysine degradation

1. myo-Inositol:NAD+ 2-oxidoreductase, EC 1.1.1.18
   L-Inositol + NAD <=> H+ + 2-Inosose + NADH  (cytosol_0)
   Genes: AAA027J17_CDS_1219
2. dTDPglucose 4,6-hydro-lyase, EC 4.2.1.46
   dTDPglucose => dTDP-4-oxo-6-deoxy-D-glucose + H2O  (cytosol_0)
   Genes: AAA027J17_CDS_1585 or AAA027J17_CDS_2006
Subsystem: Streptomycin biosynthesis

1. 1-Deoxy-D-xylulose-5-phosphate pyruvate-lyase (carboxylating), EC 2.2.1.7
   Glyceraldehyde3-phosphate + H+ + Pyruvate => 1-deoxy-D-xylulose5-phosphate + CO2  (cytosol_0)
   Genes: AAA027J17_CDS_2031
2. ATP:thiamin-phosphate phosphotransferase, EC 2.7.4.16
   Thiamine phosphate + ATP <=> ADP + TPP  (cytosol_0)
   Genes: AAA027J17_CDS_1903 or AAA027J17_CDS_1845
Subsystem: Thiamine metabolism

1. Imidazole acetaldehyde:NAD+ oxidoreductase, EC 1.2.1.3
   Imidazole acetaldehyde + H2O + NAD => 2 H+ + NADH + 4-Imidazoleacetate  (cytosol_0)
   Genes: AAA027J17_CDS_1001 or AAA027J17_CDS_1544 or AAA027J17_CDS_2004 or AAA027J17_CDS_2044 or AAA027J17_CDS_1002
Subsystem: Histidine metabolism

1. (S)-3-hydroxyacyl-CoA:NAD+ oxidoreductase, EC 1.1.1.35
   NAD + (3S)-3-Hydroxyadipyl-CoA <=> H+ + NADH + 3-Oxoadipyl-CoA  (cytosol_0)
   Genes: unknown gene and AAA027J17_CDS_1952
Subsystem: Phenylalanine metabolism

1. sn-Glycerol-3-phosphate:NADP+ 2-oxidoreductase, EC 1.1.1.261
   NADP + Glycerol-3-phosphate <=> H+ + Glycerone-phosphate + NADPH  (cytosol_0)
   Genes: AAA027J17_CDS_1840
2. sn-Glycerol-3-phosphate:NAD+ 2-oxidoreductase, EC 1.1.1.8
   Glycerol-3-phosphate + NAD <=> H+ + NADH + Glycerone-phosphate  (cytosol_0)
   Genes: AAA027J17_CDS_1840
Subsystem: Glycerophospholipid metabolism

1. GGTT, EC 2.5.1.81
   Isopentenyldiphosphate + Geranylgeranyl diphosphate => pendp + PPi  (cytosol_0)
   Genes: AAA027J17_CDS_1736
Subsystem: ophiobolin F biosynthesis

1. membrane alanyl aminopeptidase, EC 3.4.13.3
   H2O + Cys-Gly <=> L-Cysteine + Glycine  (cytosol_0)
   Genes: AAA027J17_CDS_1907 or AAA027J17_CDS_1644 or (AAA027J17_CDS_1017 or AAA027J17_CDS_1214)
Subsystem: Glutathione metabolism

1. 2,5-dioxopentanoate:NADP+ 5-oxidoreductase, EC 1.2.1.26
   2,5-Dioxopentanoate + NADP + H2O => 2 H+ + 2-Oxoglutarate + NADPH  (cytosol_0)
   Genes: AAA027J17_CDS_1535
Subsystem: Pentose and glucuronate interconversions

1. L-Arabinonate hydro-lyase, EC 4.2.1.25
   L-Arabinonate => H2O + 2-Dehydro-3-deoxy-L-pentonate  (cytosol_0)
   Genes: AAA027J17_CDS_1537
Subsystem: Ascorbate and aldarate metabolism

1. ATP synthase (four protons for one ATP), EC 3.6.3.14
   4 H+ [extracellular_0] + Phosphate [cytosol_0] + ADP [cytosol_0] <=> ATP [cytosol_0] + 3 H+ [cytosol_0] + H2O [cytosol_0]
   Genes: unknown genes and AAA027J17_CDS_1522 and (AAA027J17_CDS_1517 or AAA027J17_CDS_1518) and AAA027J17_CDS_1525 and AAA027J17_CDS_1524 and AAA027J17_CDS_1523 and unknown gene and AAA027J17_CDS_1526
Subsystem: ATP biosynthesis

1. ATP:Sedoheptulose 7-phosphate 1-phosphotransferase, EC 2.7.1.11
   Sedoheptulose7-phosphate + ATP <=> ADP + Sedoheptulose 1,7-bisphosphate  (cytosol_0)
   Genes: AAA027J17_CDS_1254
Subsystem: sedoheptulose bisphosphate bypass

1. 3-Oxopropanoate:NAD+ oxidoreductase (decarboxylating,, EC 1.2.1.18
   NAD + CoA + 3-Oxopropanoate <=> CO2 + NADH + Acetyl-CoA  (cytosol_0)
   Genes: AAA027J17_CDS_1059
Subsystem: beta-Alanine metabolism

1. NADH dehydrogenase (ubiquinone-8 ), EC 1.6.5.3
   H+ + Ubiquinone-8 + NADH => Ubiquinol-8 + NAD  (cytosol_0)
   Genes: AAA027J17_CDS_1770
2. succinate dehydrogenase (irreversible), EC 1.3.99.1
   Succinate + Ubiquinone-8 <=> Ubiquinol-8 + Fumarate  (cytosol_0)
   Genes: AAA027J17_CDS_1984 and unknown gene
Subsystem: aerobic respiration I (cytochrome c)

1. Sedoheptulose 1,7-bisphosphate D-glyceraldehyde-3-phosphate-lyase, EC 4.1.2.13
   Sedoheptulose 1,7-bisphosphate <=> D-Erythrose4-phosphate + Glycerone-phosphate  (cytosol_0)
   Genes: AAA027J17_CDS_1110
Subsystem: Carbon fixation in photosynthetic organisms

1. Carbonic acid hydro-lyase, EC 4.2.1.1
   H+ + H2CO3 <=> H2O + CO2  (cytosol_0)
   Genes: AAA027J17_CDS_1587
2. carbamate hydro-lyase, EC 4.2.1.104
   2 H+ + Carbamate <=> NH3 + CO2  (cytosol_0)
   Genes: unknown gene
Subsystem: Nitrogen metabolism

1. beta-D-Glucose 1-phosphate 1,6-phosphomutase, EC 5.4.2.6
   beta-D-Glucose 1-phosphate <=> beta-D-Glucose 6-phosphate  (cytosol_0)
   Genes: AAA027J17_CDS_2028
2. alpha-D-Glucoside glucohydrolase, EC 3.2.1.20
   Maltose + H2O => 2 D-Glucose  (cytosol_0)
   Genes: AAA027J17_CDS_1913
Subsystem: Starch and sucrose metabolism

1. D-Glyceraldehyde:NAD+ oxidoreductase, EC 1.2.1.3
   H2O + NAD + D-Glyceraldehyde => 2 H+ + NADH + Glycerate  (cytosol_0)
   Genes: AAA027J17_CDS_1001 or AAA027J17_CDS_1544 or AAA027J17_CDS_2004 or AAA027J17_CDS_2044 or AAA027J17_CDS_1002
Subsystem: Glycerolipid metabolism

1. UDP-N-acetylglucosamine:undecaprenylphosphate N-acetylglucosamine -1-phosphate transferase, EC 2.7.8.33
   UDP-N-acetylglucosamine + Undecaprenylphosphate <=> UMP + Undecaprenyl diphospho N-acetyl-glucosamine  (cytosol_0)
   Genes: AAA027J17_CDS_1516 or AAA027J17_CDS_1450
Subsystem: enterobacterial common antigen biosynthesis

1. Succinate:(acceptor) oxidoreductase, EC 1.3.99.1
   FADH2 + Fumarate => Succinate + FAD  (cytosol_0)
   Genes: AAA027J17_CDS_1984 and unknown genes
Subsystem: Carbon fixation pathways in prokaryotes

1. D-AlanineD-Alanine ligase (ADP-forming), EC 6.3.2.4
   ATP + 2 D-Alanine => H+ + Phosphate + Ala-Ala + ADP  (cytosol_0)
   Genes: AAA027J17_CDS_1841
Subsystem: D-Alanine metabolism

1. L-tryptophan:oxygen 2,3-oxidoreductase (decyclizing), EC 1.13.11.11
   L-Tryptophan + O2 => N-Formylkynurenine  (cytosol_0)
   Genes: AAA027J17_CDS_1077
Subsystem: Tryptophan metabolism

1. L-2-amino-3-oxobutanoate decarboxylation (spontaneous)
   L-2-Amino-acetoacetate + H+ => Aminoacetone + CO2  (cytosol_0)
   Genes: unknown gene
Subsystem: aminopropanol phosphate biosynthesis II

1. 2-Aminoadipate 6-semialdehyde, EC 1.4.1.18
   2-Aminoadipate 6-semialdehyde => delta1-Piperideine-6-L-carboxylate + H+ + H2O  (cytosol_0)
   Genes: unknown gene
Subsystem: Tropane, piperidine and pyridine alkaloid biosynthesis